C5-Branched dibasic acid metabolism in Candidatus Portiera aleyrodidarum BT-QVLC
Subsystem of Path2Models BMID000000142331, a genome-scale metabolic model of Candidatus Portiera aleyrodidarum BT-QVLC. It holds 4 reactions and 5 genes.
The model assigns no subsystems; reactions are grouped by the KEGG pathway of their KEGG reaction, so a group may be only a fragment of its pathway. Arrows are two-way because the pipeline did not curate directions.

- H2O + citraconate(2-) <-> D-erythro-3-methylmalate(2-) in the intracellular. R03898 (EC 4.2.1.35), encoded by C548_032 or C548_146. KEGG R03898.
- NADH(2-) + CO(2) + 2-oxobutanoate <-> D-erythro-3-methylmalate(2-) + NAD(+) in the intracellular. (2R,3S)-3-methylmalate:NAD+ oxidoreductase (EC 1.1.1.85, 1.1.1.n5), encoded by C548_033. KEGG R00994.
- H2O + citraconate(2-) <-> D-citramalate(2-) in the intracellular. (R)-2-Methylmalate hydro-lyase (EC 4.2.1.35), encoded by C548_032 or C548_146. KEGG R03896.
- H(+) + 2 pyruvate <-> CO(2) + 2-acetyllactate in the intracellular. pyruvate:pyruvate acetaldehydetransferase (decarboxylating) (EC 2.2.1.6, 4.1.3.18), encoded by C548_275 or C548_276. KEGG R00006, R00226.

Genes: C548_032, C548_146, C548_033, C548_275, C548_276